One subsystem of AGORA2 Staphylococcus aureus ST228 16035, a genome-scale metabolic model of Staphylococcus aureus ST228 16035, version 2.01: 179 reactions and 111 genes.

reaction | equation | compartment | EC | gene rule | PMID
Demand for ATP, Cytosolic | ATP + H2O => ADP + H+ + phosphate | cytosol | - | - | -
DNA replication | => DNA replication | cytosol | - | Staphylococcus_aureus_ST228_16035__.RAST.CDS.6 and Staphylococcus_aureus_ST228_16035__.RAST.CDS.1573 and Staphylococcus_aureus_ST228_16035__.RAST.CDS.1555 and Staphylococcus_aureus_ST228_16035__.RAST.CDS.2 and Staphylococcus_aureus_ST228_16035__.RAST.CDS.1 and Staphylococcus_aureus_ST228_16035__.RAST.CDS.434 and unknown gene and Staphylococcus_aureus_ST228_16035__.RAST.CDS.1460 and Staphylococcus_aureus_ST228_16035__.RAST.CDS.1368 and Staphylococcus_aureus_ST228_16035__.RAST.CDS.1436 and Staphylococcus_aureus_ST228_16035__.RAST.CDS.1776 and Staphylococcus_aureus_ST228_16035__.RAST.CDS.1775 and (Staphylococcus_aureus_ST228_16035__.RAST.CDS.337 or Staphylococcus_aureus_ST228_16035__.RAST.CDS.1939 or Staphylococcus_aureus_ST228_16035__.RAST.CDS.1861) and Staphylococcus_aureus_ST228_16035__.RAST.CDS.428 and Staphylococcus_aureus_ST228_16035__.RAST.CDS.1226 and Staphylococcus_aureus_ST228_16035__.RAST.CDS.1227 and Staphylococcus_aureus_ST228_16035__.RAST.CDS.1344 and Staphylococcus_aureus_ST228_16035__.RAST.CDS.1081 and Staphylococcus_aureus_ST228_16035__.RAST.CDS.1367 and Staphylococcus_aureus_ST228_16035__.RAST.CDS.1103 and Staphylococcus_aureus_ST228_16035__.RAST.CDS.1119 and Staphylococcus_aureus_ST228_16035__.RAST.CDS.5 and unknown gene | -
Protein biosynthesis | => Protein biosynthesis | cytosol | - | Staphylococcus_aureus_ST228_16035__.RAST.CDS.2085 and Staphylococcus_aureus_ST228_16035__.RAST.CDS.2066 and Staphylococcus_aureus_ST228_16035__.RAST.CDS.2098 and Staphylococcus_aureus_ST228_16035__.RAST.CDS.2080 and Staphylococcus_aureus_ST228_16035__.RAST.CDS.1107 and Staphylococcus_aureus_ST228_16035__.RAST.CDS.2090 and Staphylococcus_aureus_ST228_16035__.RAST.CDS.1535 and Staphylococcus_aureus_ST228_16035__.RAST.CDS.2067 and Staphylococcus_aureus_ST228_16035__.RAST.CDS.2094 and Staphylococcus_aureus_ST228_16035__.RAST.CDS.481 and Staphylococcus_aureus_ST228_16035__.RAST.CDS.336 and Staphylococcus_aureus_ST228_16035__.RAST.CDS.498 and Staphylococcus_aureus_ST228_16035__.RAST.CDS.460 and Staphylococcus_aureus_ST228_16035__.RAST.CDS.2093 and Staphylococcus_aureus_ST228_16035__.RAST.CDS.338 and Staphylococcus_aureus_ST228_16035__.RAST.CDS.2074 and Staphylococcus_aureus_ST228_16035__.RAST.CDS.1550 and Staphylococcus_aureus_ST228_16035__.RAST.CDS.1326 and Staphylococcus_aureus_ST228_16035__.RAST.CDS.15 and Staphylococcus_aureus_ST228_16035__.RAST.CDS.491 and Staphylococcus_aureus_ST228_16035__.RAST.CDS.2087 and Staphylococcus_aureus_ST228_16035__.RAST.CDS.1517 and Staphylococcus_aureus_ST228_16035__.RAST.CDS.1962 and unknown gene and Staphylococcus_aureus_ST228_16035__.RAST.CDS.468 and Staphylococcus_aureus_ST228_16035__.RAST.CDS.440 and Staphylococcus_aureus_ST228_16035__.RAST.CDS.862 and Staphylococcus_aureus_ST228_16035__.RAST.CDS.1449 and Staphylococcus_aureus_ST228_16035__.RAST.CDS.479 and Staphylococcus_aureus_ST228_16035__.RAST.CDS.2095 and Staphylococcus_aureus_ST228_16035__.RAST.CDS.1551 and Staphylococcus_aureus_ST228_16035__.RAST.CDS.1629 and Staphylococcus_aureus_ST228_16035__.RAST.CDS.1491 and Staphylococcus_aureus_ST228_16035__.RAST.CDS.1590 and Staphylococcus_aureus_ST228_16035__.RAST.CDS.1771 and unknown gene and Staphylococcus_aureus_ST228_16035__.RAST.CDS.1143 and Staphylococcus_aureus_ST228_16035__.RAST.CDS.1600 and unknown gene and Staphylococcus_aureus_ST228_16035__.RAST.CDS.2084 and Staphylococcus_aureus_ST228_16035__.RAST.CDS.2089 and Staphylococcus_aureus_ST228_16035__.RAST.CDS.9 and Staphylococcus_aureus_ST228_16035__.RAST.CDS.490 and Staphylococcus_aureus_ST228_16035__.RAST.CDS.1085 and Staphylococcus_aureus_ST228_16035__.RAST.CDS.2091 and (Staphylococcus_aureus_ST228_16035__.RAST.CDS.1209 or Staphylococcus_aureus_ST228_16035__.RAST.CDS.2086) and (Staphylococcus_aureus_ST228_16035__.RAST.CDS.1425 or Staphylococcus_aureus_ST228_16035__.RAST.CDS.1208 or Staphylococcus_aureus_ST228_16035__.RAST.CDS.486) and Staphylococcus_aureus_ST228_16035__.RAST.CDS.1093 and Staphylococcus_aureus_ST228_16035__.RAST.CDS.2072 and Staphylococcus_aureus_ST228_16035__.RAST.CDS.2088 and Staphylococcus_aureus_ST228_16035__.RAST.CDS.2100 and Staphylococcus_aureus_ST228_16035__.RAST.CDS.1125 and Staphylococcus_aureus_ST228_16035__.RAST.CDS.1110 and Staphylococcus_aureus_ST228_16035__.RAST.CDS.1002 and Staphylococcus_aureus_ST228_16035__.RAST.CDS.1772 and Staphylococcus_aureus_ST228_16035__.RAST.CDS.559 and Staphylococcus_aureus_ST228_16035__.RAST.CDS.492 and Staphylococcus_aureus_ST228_16035__.RAST.CDS.2075 and Staphylococcus_aureus_ST228_16035__.RAST.CDS.2082 and Staphylococcus_aureus_ST228_16035__.RAST.CDS.1502 and Staphylococcus_aureus_ST228_16035__.RAST.CDS.2096 and Staphylococcus_aureus_ST228_16035__.RAST.CDS.992 and Staphylococcus_aureus_ST228_16035__.RAST.CDS.1459 and Staphylococcus_aureus_ST228_16035__.RAST.CDS.1554 and Staphylococcus_aureus_ST228_16035__.RAST.CDS.2076 and Staphylococcus_aureus_ST228_16035__.RAST.CDS.1519 and Staphylococcus_aureus_ST228_16035__.RAST.CDS.2571 and Staphylococcus_aureus_ST228_16035__.RAST.CDS.1503 and Staphylococcus_aureus_ST228_16035__.RAST.CDS.497 and Staphylococcus_aureus_ST228_16035__.RAST.CDS.1770 and Staphylococcus_aureus_ST228_16035__.RAST.CDS.2081 and Staphylococcus_aureus_ST228_16035__.RAST.CDS.2099 and Staphylococcus_aureus_ST228_16035__.RAST.CDS.1060 and Staphylococcus_aureus_ST228_16035__.RAST.CDS.2092 and Staphylococcus_aureus_ST228_16035__.RAST.CDS.2083 and Staphylococcus_aureus_ST228_16035__.RAST.CDS.2097 and Staphylococcus_aureus_ST228_16035__.RAST.CDS.1003 | -
RNA transcription | => RNA transcription | cytosol | - | Staphylococcus_aureus_ST228_16035__.RAST.CDS.19 and Staphylococcus_aureus_ST228_16035__.RAST.CDS.18 and Staphylococcus_aureus_ST228_16035__.RAST.CDS.1102 and unknown gene and Staphylococcus_aureus_ST228_16035__.RAST.CDS.1109 and Staphylococcus_aureus_ST228_16035__.RAST.CDS.495 and Staphylococcus_aureus_ST228_16035__.RAST.CDS.1435 and unknown gene and Staphylococcus_aureus_ST228_16035__.RAST.CDS.1136 and Staphylococcus_aureus_ST228_16035__.RAST.CDS.494 and Staphylococcus_aureus_ST228_16035__.RAST.CDS.2073 and Staphylococcus_aureus_ST228_16035__.RAST.CDS.2570 and Staphylococcus_aureus_ST228_16035__.RAST.CDS.1329 | -
Boundary reactions, cytosol, leaves the system: 4-Hydroxy-benzyl alcohol; 5-deoxyribose; 5-Methylthio-D-ribose; S-Adenosyl-4-methylthio-2-oxobutanoate; Hydroquinone; Sodium; Biotin; 5-Deoxyadenosine; KDO(2)-lipid IV(A) with laurate; teichuronic acid (GlcA + GalNac, 45 repeating unit).
Boundary reactions, cytosol, both ways: 4,5-dihydroxy-2,3-pentanedione; Produced biomass; Peptidoglycan polymer (n-1 subunits); Sulfur.
Boundary reactions, extracellular space, both ways: 2-Oxobutanoate; 4-Amino-5-hydroxymethyl-2-methylpyrimidine; 5-Aminosalicylic Acid (Mesalamine); Acetate; N-Acetyl-5-Aminosalicylic Acid; Acetaldehyde; N-acetyl-D-glucosamine; N-Acetylisoniazid; N-acetylneuraminate; (R)-Acetoin; Adenine; Adenosine; Adenosylcobalamin; 2-Oxoglutarate; D-alanine; L-alanine; L-alanyl-L-aspartate; L-alanyl-L-glutamine; L-alanyl-L-glutamate; L-alanylglycine; L-alanyl-L-histidine; L-alanyl-L-leucine; L-alanyl-L-threonine; L-arabinose; Arbutin; L-arginine; Arsenobetaine; arsenite; arsenate; L-aspartate; Biotin; benzoate; Benzamide; calcium(2+); Cob(I)alamin; Cadmium; L-cysteinylglycine; Choline; Choline sulfate; Citrate; Chloride; Carbon dioxide; Co2+; L-Carnitine; crotonobetaine; Cu2+; L-cysteine; Cytidine; 2-deoxyadenosine; Deoxycytidine; Gemcitabine; 2,2-Difluorodeoxyuridine; Deoxyguanosine; Diacetyl; Deoxyinosine; 2-deoxy-D-ribose; Deoxyuridine; Ethanol; formaldehyde; Fe2+; Fe3+; Ferrichrome; Formate; D-Fructose; L-Fucose 1-phosphate; D-Glucose 6-phosphate; D-Galactose; galactitol; D-Glucosamine; gamma-butyrobetaine; D-glucose; D-gluconate; L-glutamine; L-glutamate; Glycine; Glycyl-L-asparagine; Glycyl-L-aspartate; glycine betaine; Glycerol; Glycerol 3-phosphate; Gly-Cys; Glycyl-L-glutamine; Glycyl-L-glutamate; Glycylleucine; Glycyl-L-methionine; Glycylphenylalanine; Glycylproline; Glycyl-L-tyrosine; proton; Water; Hydrogen sulfide; Hg2+; L-histidine; L-isoleucine; Inosine; Isoniazid; potassium; D-lactate; L-lactate; Lactose; L-leucine; L-lysine; L-malate; Maltose; Maltohexaose; maltotriose; D-Mannose; D-Mannose 6-phosphate; methanol; D-Methionine; L-methionine; L-methionyl-L-alanine; L-methionine-R-sulfoxide; L-Methionine Sulfoxide; magnesium; Mn2+; D-Mannitol; Menaquinone 7; Menaquinone 8; Sodium; Nicotinate; Nicotinamide; Ammonium; nickel; Nitrite; Nitrate; O2; octadecanoate (n-C18:0); Ornithine; Lead; Protoheme; hydrogenphosphate; Pimelate; (R)-Pantothenate; Diphosphate; L-proline; Putrescine; R406; R788 (Fostamatinib); D-ribose; Riboflavin; Salicin; D-glucitol; D-serine; L-serine; Siroheme; sulfate; Spermidine; Succinate; Sucrose.
Boundary reactions, extracellular space, both ways: Thiamin; Thymidine; trimethylamine; Trimethylamine N-oxide; Trehalose; uracil; Urea; Uridine; L-valine; Xanthine; Zinc.

Subsystem: Exchange/demand reaction